Purine and Pyrimidine Biosynthesis in an organism or community that the file does not name
Subsystem of SRR9222105.asm1 (Gibbons-Lab/2021_microbiome_course_data), a genome-scale metabolic model of an organism or community that the file does not name. It holds 25 reactions and 33 genes.
The model file names no subsystems; reactions are grouped by the subsystem or pathway that their identifiers have in BiGG, VMH, KEGG or MetaCyc, so a group may be only a fragment of its pathway.

reaction | equation | compartment | EC | gene rule | PMID
ADSS: Adenylosuccinate synthase | L-Aspartate + GTP + IMP => N6-(1,2-Dicarboxyethyl)-AMP + GDP + 2 H+ + Phosphate | cytosol | 6.3.4.4 | k141_30_117 | -
ADSL1r: Adenylsuccinate lyase | N6-(1,2-Dicarboxyethyl)-AMP <=> AMP + Fumarate | cytosol | 4.3.2.2 | k141_30_120 | -
ADSL2r: Adenylosuccinate lyase | (S)-2-[5-Amino-1-(5-phospho-D-ribosyl)imidazole-4-carboxamido]succinate <=> 5-Amino-1-(5-Phospho-D-ribosyl)imidazole-4-carboxamide + Fumarate | cytosol | 4.3.2.2 | k141_30_120 | -
AICART: Phosphoribosylaminoimidazolecarboxamide formyltransferase | 10-Formyltetrahydrofolate + 5-Amino-1-(5-Phospho-D-ribosyl)imidazole-4-carboxamide <=> 5-Formamido-1-(5-phospho-D-ribosyl)imidazole-4-carboxamide + 5,6,7,8-Tetrahydrofolate | cytosol | 2.1.2.3 | k141_5_125 or k141_62_120 | -
IMPC: IMP cyclohydrolase | H2O + IMP <=> 5-Formamido-1-(5-phospho-D-ribosyl)imidazole-4-carboxamide | cytosol | 2.1.2.3, 3.5.4.10 | k141_5_125 or k141_62_120 | -
GARFT: Phosphoribosylglycinamide formyltransferase | 10-Formyltetrahydrofolate + N1-(5-Phospho-D-ribosyl)glycinamide <=> N2-Formyl-N1-(5-phospho-D-ribosyl)glycinamide + H+ + 5,6,7,8-Tetrahydrofolate | cytosol | 2.1.2.2 | k141_36_14 or k141_62_118 or k141_62_119 | -
PRFGS: Phosphoribosylformylglycinamidine synthase | ATP + N2-Formyl-N1-(5-phospho-D-ribosyl)glycinamide + L-Glutamine + H2O => ADP + 2-(Formamido)-N1-(5-phospho-D-ribosyl)acetamidine + L-Glutamate + 2 H+ + Phosphate | cytosol | 6.3.5.3 | k141_62_117 | -
PRAIS: Phosphoribosylaminoimidazole synthase | ATP + 2-(Formamido)-N1-(5-phospho-D-ribosyl)acetamidine => ADP + 5-amino-1-(5-phospho-D-ribosyl)imidazole + H+ + Phosphate | cytosol | 6.3.3.1 | k141_36_14 or k141_62_118 | -
ASPCT: Aspartate carbamoyltransferase | L-Aspartate + Carbamoyl phosphate => N-Carbamoyl-L-aspartate + H+ + Phosphate | cytosol | 2.1.3.2 | k141_30_443 or k141_30_450 or k141_30_452 | -
DHORTS: Dihydroorotase | (S)-Dihydroorotate + H2O <=> N-Carbamoyl-L-aspartate + H+ | cytosol | 3.5.2.3 | k141_30_450 or k141_30_451 or k141_30_452 | -
CTPS2: CTP synthase (glutamine) | ATP + L-Glutamine + H2O + UTP => ADP + CTP + L-Glutamate + 2 H+ + Phosphate | cytosol | 6.3.4.2 | k141_30_119 | -
DHORD2: Dihydoorotic acid dehydrogenase (quinone8) | (S)-Dihydroorotate + Ubiquinone-8 => Orotate + Ubiquinol-8 | cytosol | - | k141_30_448 or (k141_30_447 and k141_30_448) | -
ORPT: Orotate phosphoribosyltransferase | Orotidine 5'-phosphate + Diphosphate <=> Orotate + 5-Phospho-alpha-D-ribose 1-diphosphate | cytosol | 2.4.2.10 | k141_30_445 | -
GLUPRT: Glutamine phosphoribosyldiphosphate amidotransferase | L-Glutamine + H2O + 5-Phospho-alpha-D-ribose 1-diphosphate => L-Glutamate + Diphosphate + 5-Phospho-beta-D-ribosylamine | cytosol | 2.4.2.14 | k141_41_11 | -
PRAGSr: Phosphoribosylglycinamide synthase | ATP + Glycine + 5-Phospho-beta-D-ribosylamine <=> ADP + N1-(5-Phospho-D-ribosyl)glycinamide + H+ + Phosphate | cytosol | 6.3.4.13 | k141_36_14 or k141_62_118 | -
GART: GAR transformylase-T | ATP + Formate + N1-(5-Phospho-D-ribosyl)glycinamide => ADP + N2-Formyl-N1-(5-phospho-D-ribosyl)glycinamide + H+ + Phosphate | cytosol | 2.1.2.- | k141_62_119 | -
DHORD5: Dihydroorotic acid (menaquinone-8) | (S)-Dihydroorotate + Menaquinone 8 => Menaquinol 8 + Orotate | cytosol | - | k141_30_447 or (k141_30_447 and k141_30_448) | -
DHORDi: Dihydoorotic acid dehydrogenase  irreversible | (S)-Dihydroorotate + O2 => Hydrogen peroxide + Orotate | cytosol | 1.3.99.11 | k141_30_447 and k141_30_448 | -
IMPD: IMP dehydrogenase | H2O + IMP + NAD+ => H+ + NADH + Xanthosine 5'-phosphate | cytosol | 1.1.1.205 | k141_37_33 or k141_42_44 | -
GMPS: GMP synthase | ATP + Ammonium + Xanthosine 5'-phosphate => AMP + GMP + 2 H+ + Diphosphate | cytosol | 6.3.5.2 | k141_41_29 or k141_61_155 | -
GK2: Guanylate kinase  GMPdATP | DATP + GMP <=> DADP + GDP | cytosol | 2.7.4.8 | k141_30_407 | -
GMPS2: GMP synthase | ATP + L-Glutamine + H2O + Xanthosine 5'-phosphate => AMP + L-Glutamate + GMP + 2 H+ + Diphosphate | cytosol | 6.3.5.2 | k141_30_72 or k141_41_29 or k141_61_155 | -
OMPDC: Orotidine-5'-phosphate decarboxylase | H+ + Orotidine 5'-phosphate => CO2 + UMP | cytosol | 4.1.1.23 | k141_30_446 | -
PRASCSi: Phosphoribosylaminoimidazolesuccinocarboxamide synthase | 5-amino-1-(5-phospho-D-ribosyl)imidazole-4-carboxylate + L-Aspartate + ATP => (S)-2-[5-Amino-1-(5-phospho-D-ribosyl)imidazole-4-carboxamido]succinate + ADP + H+ + Phosphate | cytosol | 6.3.2.6 | k141_30_121 or k141_30_122 | -
YUMPS: YUMP synthetase | Alpha-D-Ribose 5-phosphate + Uracil <=> H2O + Pseudouridine 5 phosphate | cytosol | - | k141_28_73 or k141_30_290 or k141_30_96 or (k141_30_96 and k141_65_9) or (k141_10_81 and k141_30_185 and k141_30_62) | -